173.210 (emmamglass/PATHGENN): genome-scale metabolic model of Leptospira interrogans
File 173.210.sbml in the GitHub repository emmamglass/PATHGENN.

The model has 1168 reactions, 1303 metabolites and 999 genes. Metabolites by compartment: cytosol 1266, extracellular 37.
The model file names no subsystems; reactions are grouped by the subsystem or pathway that their identifiers have in BiGG, VMH, KEGG or MetaCyc, so a group may be only a fragment of its pathway.

Subsystems (reactions, genes):
- Reactions with no subsystem: 99, 157
- Purine metabolism: 71, 124
- Pyrimidine metabolism: 64, 38
- Porphyrin and chlorophyll metabolism: 45, 47
- Exchange and demand reactions: 41, 0
- Transport: 34, 0
- Fatty acid biosynthesis: 33, 22
- Cysteine and methionine metabolism: 28, 32
- Glycolysis / Gluconeogenesis: 26, 42
- Fatty acid elongation: 25, 15
- Glycerophospholipid metabolism: 20, 23
- Valine, leucine and isoleucine degradation: 20, 34
- Arginine and proline metabolism: 20, 26
- Metabolism of xenobiotics by cytochrome P450: 20, 11
- Glycine, serine and threonine metabolism: 19, 25
- Ubiquinone and other terpenoid-quinone biosynthesis: 19, 33
- Phenylalanine, tyrosine and tryptophan biosynthesis: 18, 20
- Valine, leucine and isoleucine biosynthesis: 18, 15
- Amino sugar and nucleotide sugar metabolism: 18, 24
- Phenylalanine metabolism: 17, 27
- Lipopolysaccharide biosynthesis: 17, 25
- Galactose metabolism: 16, 13
- Alanine, aspartate and glutamate metabolism: 16, 27
- Fructose and mannose metabolism: 15, 17
- Pantothenate and CoA biosynthesis: 15, 17
- Folate biosynthesis: 15, 12
- Nicotinate and nicotinamide metabolism: 14, 19
- One carbon pool by folate: 14, 12
- Citrate cycle (TCA cycle): 12, 16
- Riboflavin metabolism: 11, 8
- Vitamin B6 metabolism: 11, 8
- Pentose phosphate pathway: 11, 16
- Histidine metabolism: 11, 14
- Terpenoid backbone biosynthesis: 11, 10
- Tyrosine metabolism: 11, 10
- Glyoxylate and dicarboxylate metabolism: 10, 17
- Starch and sucrose metabolism: 10, 13
- Lysine biosynthesis: 10, 13
- Tryptophan metabolism: 10, 12
- Nitrogen metabolism: 9, 13
- Fatty Acid Degradation: 9, 29
- Glutathione metabolism: 9, 12
- Drug metabolism - other enzymes: 9, 9
- Glycerolipid metabolism: 8, 16
- Pyruvate metabolism: 8, 14
- Methane metabolism: 8, 8
- Thiamine metabolism: 8, 9
- Drug metabolism - cytochrome P450: 8, 15
- Selenocompound metabolism: 7, 21
- Chloroalkane and chloroalkene degradation: 7, 12
- Streptomycin biosynthesis: 6, 12
- Propanoate metabolism: 6, 5
- Biotin metabolism: 6, 6
- Peptidoglycan biosynthesis: 6, 11
- Ascorbate and aldarate metabolism: 6, 6
- Butanoate metabolism: 6, 3
- Glucosinolate biosynthesis: 6, 1
- Pentose and glucuronate interconversions: 5, 6
- beta-Alanine metabolism: 5, 18
- Aminobenzoate degradation: 5, 9
- Chlorocyclohexane and chlorobenzene degradation: 5, 5
- Inositol phosphate metabolism: 5, 6
- Geraniol degradation: 4, 6
- Benzoate degradation: 4, 6
- Steroid biosynthesis: 4, 3
- Sulfur metabolism: 4, 4
- Sphingolipid metabolism: 4, 12
- D-Glutamine and D-glutamate metabolism: 4, 6
- Phenylpropanoid biosynthesis: 4, 5
- alpha-Linolenic acid metabolism: 3, 2
- fatty acid beta-oxidation II (peroxisome): 3, 12
- Lipoic acid metabolism: 3, 2
- Limonene and pinene degradation: 3, 5
- Steroid degradation: 3, 5
- Cyanoamino acid metabolism: 3, 2
- superpathway of phospholipid biosynthesis I (bacteria): 3, 0
- Synthesis and degradation of ketone bodies: 2, 2
- Biosynthesis of vancomycin group antibiotics: 2, 4
- Polyketide sugar unit biosynthesis: 2, 4
- D-Alanine metabolism: 2, 4
- Taurine and hypotaurine metabolism: 2, 2
- Carbon fixation in photosynthetic organisms: 2, 5
- Caprolactam degradation: 2, 3
- Arachidonic acid metabolism: 2, 2
- Aminoacyl-tRNA biosynthesis: 2, 3
- Biosynthesis of type II polyketide products: 2, 2
- Naphthalene degradation: 2, 5
- molybdenum cofactor biosynthesis: 2, 3
- Penicillin and cephalosporin biosynthesis: 2, 2
- Lysine degradation: 2, 3
- N-Glycan biosynthesis: 2, 5
- Phosphonate and phosphinate metabolism: 2, 1
- dTDP-3-acetamido-alpha-D-fucose biosynthesis: 2, 2
- Primary bile acid biosynthesis: 2, 1
- Biosynthesis of 12-, 14- and 16-membered macrolides: 2, 1
- Biosynthesis of unsaturated fatty acids: 1, 14
- Ethylbenzene degradation: 1, 2
- Butirosin and neomycin biosynthesis: 1, 1
- superpathway of (Kdo)2-lipid A biosynthesis: 1, 3
- Biosynthesis of ansamycins: 1, 4
- pyruvate fermentation to acetate and lactate I: 1, 8
- superpathway of cytosolic glycolysis (plants), pyruvate dehydrogenase and TCA cycle: 1, 5
- enterobacterial common antigen biosynthesis: 1, 2
- C5-Branched dibasic acid metabolism: 1, 2
- Styrene degradation: 1, 3
- Retinol metabolism: 1, 5
- Kdo transfer to lipid IVA III (Chlamydia): 1, 3
- Steroid hormone biosynthesis: 1, 3
- benzoyl-CoA degradation I (aerobic): 1, 1
- superpathway of seleno-compound metabolism: 1, 2
- cyanate degradation: 1, 1
- 4-hydroxyphenylacetate degradation: 1, 1
- Ether lipid metabolism: 1, 2
- Glycosphingolipid biosynthesis - ganglio series: 1, 1
- unsaturated, even numbered fatty acid beta-oxidation: 1, 3
- Indole alkaloid biosynthesis: 1, 1
- Toluene degradation: 1, 1
- glycerol degradation V: 1, 1
- beta-alanine biosynthesis II: 1, 1
- S-methyl-5'-thioadenosine degradation III: 1, 1
- L-leucine degradation I: 1, 0
- L-proline biosynthesis II (from arginine): 1, 0
- (aminomethyl)phosphonate degradation: 1, 0
- iron reduction and absorption: 1, 0

Biomass reaction Biomass Reaction: 0.4 Protein biosynthesis + 0.15 RNA transcription + 0.05 DNA replication + 0.05 Lipid + 0.2 Cofactor Pool + 20 H2O + 20 ATP => Biomass + 20 ADP + 20 Phosphate